One subsystem of Model Exported from COBRA Toolbox (emilpaulitz/PCM), a genome-scale metabolic model of an organism or community that the file does not name: 18 reactions and 24 genes.

1. (S)-malate:NADP+ oxidoreductase, EC 1.1.1.82
   Nicotinamide adenine dinucleotide phosphate + Malate <=> Nicotinamide adenine dinucleotide phosphate - reduced + Oxaloacetate + H+, proton  (chloroplast)
   Genes: ATJea_5G57070
   Rhea 10824, 10825; KEGG R00343; MetaNetX MNXR101444

2. L-Aspartate:2-oxoglutarate aminotransferase, EC 2.6.1.1
   alpha-Ketoglutarate, 2-Oxoglutarate + Aspartate <=> Glutamate + Oxaloacetate  (chloroplast)
   Genes: ATJea_2G21950 or ATJea_4G38860
   Rhea 21824, 21825; KEGG R00355; MetaNetX MNXR192556

3. phosphate:oxaloacetate carboxy-lyase (adding phosphate;phosphoenolpyruvate-forming), EC 4.1.1.31
   Orthophosphate + Oxaloacetate + H+, proton => H2O, water + CO2, carbon dioxide + Phosphoenolpyruvate  (chloroplast)
   KEGG R00345; MetaNetX MNXR103096
   Note: Imported from aragem model, gpr from Uniprot

4. D-Fructose-1,6-bisphosphate 1-phosphohydrolase, EC 3.1.3.11
   H2O, water + Fructose 1,6-bisphosphate => Orthophosphate + 2 H+, proton + D-Fructose 6-phosphate  (chloroplast)
   Genes: ATJea_3G49520
   Rhea 11064, 11065; KEGG R00762; MetaNetX MNXR147046

5. D-glyceraldehyde-3-phosphate:NAD+ oxidoreductase (phosphorylating), EC 1.2.1.12, 1.2.1.59
   Nicotinamide adenine dinucleotide + Orthophosphate + Glyceraldehyde 3-phosphate <=> Nicotinamide adenine dinucleotide - reduced + H+, proton + 3-Phospho-D-glyceroyl phosphate  (chloroplast)
   Genes: ATJea_1G25070 or ATJea_1G71640
   Rhea 10300, 10301; KEGG R01061; MetaNetX MNXR191943

6. D-glyceraldehyde-3-phosphate:NADP+ oxidoreductase (phosphorylating), EC 1.2.1.13, 1.2.1.59
   Nicotinamide adenine dinucleotide phosphate - reduced + H+, proton + 3-Phospho-D-glyceroyl phosphate => Nicotinamide adenine dinucleotide phosphate + Orthophosphate + Glyceraldehyde 3-phosphate  (chloroplast)
   Genes: ATJea_3G35650 or (ATJea_1G21800 and ATJea_1G41980) or (ATJea_1G21800 and ATJea_3G35650) or (ATJea_1G41980 and ATJea_3G35650)
   Rhea 10296, 10297; KEGG R01063; MetaNetX MNXR191945

7. D-glyceraldehyde-3-phosphate aldose-ketose-isomerase, EC 5.3.1.1
   Glyceraldehyde 3-phosphate <=> glycerone phosphate  (chloroplast)
   Genes: ATJea_2G21000
   Rhea 18585, 18586; KEGG R01015; MetaNetX MNXR146574

8. D-fructose-1,6-bisphosphate D-glyceraldehyde-3-phosphate-lyase (glycerone-phosphate-forming), EC 4.1.2.13
   Fructose 1,6-bisphosphate <=> 4 H+, proton + glycerone phosphate + Glyceraldehyde 3-phosphate  (chloroplast)
   Genes: ATJea_2G10100 or ATJea_2G21170 or ATJea_4G45850
   Rhea 14729, 14730; KEGG R01068; MetaNetX MNXR153519

9. D-Fructose 6-phosphate:D-glyceraldehyde-3-phosphate glycolaldehyde transferase, EC 2.2.1.1
   D-Fructose 6-phosphate + Glyceraldehyde 3-phosphate <=> 2 H+, proton + Xylulose 5-phosphate + Erythrose 4-phosphate  (chloroplast)
   Genes: ATJea_2G44300 or ATJea_3G55870
   Rhea 27626, 27627; KEGG R01067; MetaNetX MNXR106812

10. D-xylulose-5-phosphate:thiamin diphosphate glycolaldehydetransferase;, EC 2.2.1.1
   ThPP, Thiamine pyrophosphate + 2 H+, proton + Xylulose 5-phosphate <=> Glyceraldehyde 3-phosphate + alpha,beta-Dihydroxyethyl-TPP  (chloroplast)
   Genes: ATJea_2G44300 or ATJea_3G55870
   KEGG R06861; MetaNetX MNXR110598

11. D-sedoheptulose-7-phosphate:thiamin diphosphate glycolaldehydetransferase, EC 2.2.1.1
   ThPP, Thiamine pyrophosphate + 2 H+, proton + Sedoheptulose 7-phosphate <=> D-Ribose 5-phosphate + alpha,beta-Dihydroxyethyl-TPP  (chloroplast)
   Genes: ATJea_2G44300 or ATJea_3G55870
   KEGG R06863; MetaNetX MNXR143595

12. D-ribose-5-phosphate aldose-ketose-isomerase, EC 5.3.1.6
   D-Ribose 5-phosphate <=> Ribulose 5-phosphate  (chloroplast)
   Genes: ATJea_3G13920
   KEGG R01056; MetaNetX MNXR189850

13. Ru5P kinase, EC 2.7.1.19
   Adenosine 5-triphosphate + Ribulose 5-phosphate => Adenosine 5-diphosphate + H+, proton + Ribulose 1,5-bisphosphate  (chloroplast)
   Genes: ATJea_1G38550
   Rhea 19365, 19366; KEGG R01523; MetaNetX MNXR191166

14. ATP:3-phospho-D-glycerate 1-phosphotransferase, EC 2.7.2.3
   Adenosine 5-triphosphate + 3-Phosphoglycerate <=> Adenosine 5-diphosphate + 3-Phospho-D-glyceroyl phosphate  (chloroplast)
   Genes: ATJea_1G50830 or ATJea_3G21640
   Rhea 14801, 14802; KEGG R01512; MetaNetX MNXR191159

15. RuBisCO, EC 4.1.1.39
   H2O, water + CO2, carbon dioxide + Ribulose 1,5-bisphosphate => 2 H+, proton + 2 3-Phosphoglycerate + rubisco carboxylation/oxygenation constraint  (chloroplast)
   Genes: (ATJea_1G59840 and AtCg00490) or (ATJea_5G38140 and AtCg00490) or (ATJea_5G38150 and AtCg00490)
   Rhea 23124, 23125; KEGG R00024; MetaNetX MNXR191185

16. sedoheptulose 1,7-bisphosphate D-glyceraldehyde-3-phosphate-lyase, EC 4.1.2.13
   Sedoheptulose 1,7-bisphosphate <=> glycerone phosphate + Erythrose 4-phosphate  (chloroplast)
   Genes: ATJea_2G10100 or ATJea_2G21170 or ATJea_4G45850
   Rhea 30167, 30168; KEGG R01829; MetaNetX MNXR146784

17. Sedoheptulose 1,7-bisphosphate 1-phosphohydrolase, EC 3.1.3.11, 3.1.3.37
   H2O, water + Sedoheptulose 1,7-bisphosphate => Orthophosphate + Sedoheptulose 7-phosphate  (chloroplast)
   Genes: ATJea_3G51260
   Rhea 17461, 17462; KEGG R01845; MetaNetX MNXR146377

18. (S)-malate:NAD+ oxidoreductase (decarboxylating), EC 1.1.1.38, 1.1.1.39
   Nicotinamide adenine dinucleotide + Malate => Nicotinamide adenine dinucleotide - reduced + CO2, carbon dioxide + Pyruvate  (chloroplast)
   Rhea 12653, 12654; KEGG R00214; MetaNetX MNXR101446
   Note: Imported from aragem model, gpr from Uniprot

Subsystem: Calvin-Benson cycle